One subsystem of SRR9219961.asm1 (Gibbons-Lab/2021_microbiome_course_data), a genome-scale metabolic model of an organism or community that the file does not name: 3 reactions and 3 genes.
The model file names no subsystems; reactions are grouped by the subsystem or pathway that their identifiers have in BiGG, VMH, KEGG or MetaCyc, so a group may be only a fragment of its pathway.

1. Amidase, EC 3.5.1.4
   Acetamide + H2O -> Acetate + Ammonium  (cytosol)
   Genes: k141_119_22 or k141_121_36
   Rhea 45048, 45049; KEGG R00321; MetaNetX MNXR95815

2. Choline dehydrogenase, EC 1.1.1.1
   Choline + NAD+ -> Betaine aldehyde + H+ + NADH  (cytosol)
   Genes: k141_84_11
   Rhea 33051, 33052; KEGG R08557; MetaNetX MNXR96697

3. NH4OH dissociation
   H+ + Ammonium hydroxide <-> H2O + Ammonium  (cytosol)
   MetaNetX MNXR101949

Subsystem: Other Amino Acid Metabolism